One subsystem of AGORA2 Staphylococcus aureus M0280, a genome-scale metabolic model of Staphylococcus aureus M0280, version 2.01: 7 reactions and 9 genes.

1. Formate Dehydrogenase, EC 1.2.1.2
   Formate + NAD+ -> CO2 + NADH  (cytosol)
   Genes: UGO_RS11960 or UGO_RS14770 or UGO_RS11820

2. Glycoaldehyde:CO2 ligase, EC 4.1.1.40
   CO2 + glycolaldehyde -> H+ + 3-hydroxypyruvate  (cytosol)

3. glu-L[c]:ferredoxin oxidoreductase (transaminating), EC 1.4.7.1
   Oxidized ferredoxin + 2 L-glutamate <-> 2-Oxoglutarate + Reduced ferredoxin + L-glutamine  (cytosol)
   Genes: UGO_RS12700

4. Glyoxylate Oxidase
   glyoxylate + H2O + NAD+ -> 2 H+ + NADH + oxalate(2-)  (cytosol)
   Genes: UGO_RS11045 or UGO_RS10140

5. Glycolate dehydrogenase (NAD), EC 1.1.1.26
   glyoxylate + H+ + NADH -> glycolate + NAD+  (cytosol)
   Genes: (UGO_RS11935 or UGO_RS04440) and (UGO_RS11935 or UGO_RS04440)

6. Glycolate Dehydrogenase (NADP), EC 1.1.1.79
   glyoxylate + H+ + NADPH -> glycolate + NADP+  (cytosol)
   Genes: (UGO_RS11935 or UGO_RS04440) and (UGO_RS11935 or UGO_RS04440)

7. Phosphoglycolate Phosphatase, EC 3.1.3.18
   2-phosphonatoglycolate(3-) + H2O -> glycolate + phosphate  (cytosol)
   Genes: UGO_RS12015

Subsystem: Glyoxylate and dicarboxylate metabolism